Cardiolipin Biosynthesis CL(18:4(6Z,9Z,12Z,15Z)/20:2(11Z,14Z)/16:0/16:1(9Z)) (SMP0329409)

Organism: Mus musculus
Category: Metabolite Pathway / Metabolic

Summary
Cardiolipin (CL) is an important component of the inner mitochondrial membrane where it constitutes about 20% of the total lipid composition. It is essential for the optimal function of numerous enzymes that are involved in mitochondrial energy metabolism (Wikipedia). Cardiolipin biosynthesis occurs mainly in the mitochondria, but there also exists an alternative synthesis route for CDP-diacylglycerol that takes place in the endoplasmic reticulum. This second route may supplement this pathway. All membrane-localized enzymes are coloured dark green in the image. First, dihydroxyacetone phosphate (or glycerone phosphate) from glycolysis is used by the cytosolic enzyme glycerol-3-phosphate dehydrogenase [NAD(+)] to synthesize sn-glycerol 3-phosphate. Second, the mitochondrial outer membrane enzyme glycerol-3-phosphate acyltransferase esterifies an acyl-group to the sn-1 position of sn-glycerol 3-phosphate to form 1-acyl-sn-glycerol 3-phosphate (lysophosphatidic acid or LPA). Third, the enzyme 1-acyl-sn-glycerol-3-phosphate acyltransferase converts LPA into phosphatidic acid (PA or 1,2-diacyl-sn-glycerol 3-phosphate) by esterifying an acyl-group to the sn-2 position of the glycerol backbone. PA is then transferred to the inner mitochondrial membrane to continue cardiolipin synthesis. Fourth, magnesium-dependent phosphatidate cytidylyltransferase catalyzes the conversion of PA into CDP-diacylglycerol. Fifth, CDP-diacylglycerol--glycerol-3-phosphate 3-phosphatidyltransferase synthesizes phosphatidylglycerophosphate (PGP). Sixth, phosphatidylglycerophosphatase and protein-tyrosine phosphatase dephosphorylates PGP to form phosphatidylglycerol (PG). Last, cardiolipin synthase catalyzes the synthesis of cardiolipin by transferring a phosphatidyl group from a second CDP-diacylglycerol to PG. It requires a divalent metal cation cofactor.

References
PMID 3027100, PMID 3755721, PMID 3015943, PMID 1721057, PMID 16682971, PMID 16141072